Organism: Bos taurus
Category: Metabolic
Propagated by homology from PW036553

## Description
A triglyceride (TG, triacylglycerol, TAG, or triacylglyceride) is an ester derived from glycerol and three fatty acids. Triglycerides are the main constituents of body fat in humans and other animals, as well as vegetable fat. They are also present in the blood to enable the bidirectional transference of adipose fat and blood glucose from the liver, and are a major component of human skin oils (Wikipedia). De novo biosynthesis of triglycerides is also known as the phosphatidic acid pathway, and it is mainly associated with the liver and adipose tissue. All membrane-localized enzymes are coloured dark green in the image. First, dihydroxyacetone phosphate (or glycerone phosphate) from glycolysis is used by the cytosolic enzyme glycerol-3-phosphate dehydrogenase [NAD(+)] to synthesize sn-glycerol 3-phosphate. Second, the mitochondrial outer membrane enzyme glycerol-3-phosphate acyltransferase esterifies an acyl-group to the sn-1 position of sn-glycerol 3-phosphate to form 1-acyl-sn-glycerol 3-phosphate (lysophosphatidic acid or LPA). The next three steps are localized to the endoplasmic reticulum membrane. The enzyme 1-acyl-sn-glycerol-3-phosphate acyltransferase converts LPA into phosphatidic acid (1,2-diacyl-sn-glycerol 3-phosphate) by esterifying an acyl-group to the sn-2 position of the glycerol backbone. Next, magnesium-dependent phosphatidate phosphatase catalyzes the conversion of phosphatidic acid into diacylglycerol. Last, the enzyme diacylglycerol O-acyltransferase synthesizes triacylglycerol from diacylglycerol and a fatty acyl-CoA.

## Steps
1. NADH + Dihydroxyacetone phosphate + Hydrogen Ion => NAD + Glycerol 3-phosphate; catalyst: Glycerol-3-phosphate dehydrogenase [NAD(+)], cytoplasmic (GPD1)
2. Heneicosanoyl-CoA + Glycerol 3-phosphate => Coenzyme A + LPA(21:0/0:0); catalyst: Dihydroxyacetone phosphate acyltransferase (GNPAT)
3. Transport: LPA(21:0/0:0) [Mitochondrial Outer Membrane] => LPA(21:0/0:0) [Endoplasmic Reticulum Membrane]
4. LPA(21:0/0:0) + Anteisopentacosanoyl-CoA => Coenzyme A + PA(21:0/a-25:0); catalyst: 1-acyl-sn-glycerol-3-phosphate acyltransferase alpha (AGPAT1)
5. Water + PA(21:0/a-25:0) => DG(21:0/a-25:0/0:0) + Phosphate; catalyst: Lipin 1 (LPIN1)
6. Isododecanoyl-CoA + DG(21:0/a-25:0/0:0) => Coenzyme A + TG(21:0/a-25:0/i-12:0); catalyst: Diacylglycerol O-acyltransferase 1 (DGAT1)

## Linked pathways
Glycolysis via Dihydroxyacetone phosphate

## Proteins
Glycerol-3-phosphate dehydrogenase [NAD(+)], cytoplasmic (GPD1, Q5EA88); Dihydroxyacetone phosphate acyltransferase (GNPAT, A4IF87); Lipin 1 (LPIN1, E1BPE8); Diacylglycerol O-acyltransferase 1 (DGAT1, Q8MK44); 1-acyl-sn-glycerol-3-phosphate acyltransferase alpha (AGPAT1, Q95JH2)

## Metabolites
Anteisopentacosanoyl-CoA; Coenzyme A; DG(21:0/a-25:0/0:0); Dihydroxyacetone phosphate; Glycerol 3-phosphate; Heneicosanoyl-CoA; Hydrogen Ion; Isododecanoyl-CoA; LPA(21:0/0:0); NAD; NADH; PA(21:0/a-25:0); Phosphate; TG(21:0/a-25:0/i-12:0); Water

## References
PMID 8944226

Pathway: De Novo Triacylglycerol Biosynthesis TG(21:0/a-25:0/i-12:0) (SMP0109670, PW110713)